Primary amine metabolism in Escherichia coli EC1737
Subsystem of AGORA2 Escherichia coli EC1737, a genome-scale metabolic model of Escherichia coli EC1737, version 2.01. It holds 3 reactions and 4 genes.

1. Octopamine hydro-lyase (deaminating) (OPMNHL)
   p-Hydroxyphenylethanolamine <=> (4-hydroxyphenyl)acetaldehyde + Ammonium  (cytosol)
   Genes: BD82_RS15515 or WP_000174589.1

2. NADH:trimethylamine-N-oxide oxidoreductase, irreversible (FTMAORi)
   Flavin adenine dinucleotide oxidized + Water + trimethylamine => Flavin adenine dinucleotide reduced + proton + Trimethylamine N-oxide  (cytosol)
   Genes: BD82_RS06095 or BD82_RS12685

3. NADH:trimethylamine-N-oxide oxidorductase, irreversible (NTMAORi)
   2 proton + Nicotinamide adenine dinucleotide - reduced + Trimethylamine N-oxide => Water + Nicotinamide adenine dinucleotide + trimethylamine  (cytosol)
   Genes: BD82_RS12685 or BD82_RS06095